Cyanoamino acid metabolism - Diaphorobacter sp. JS3051
KEGG pathway dis00460
Organism: Diaphorobacter sp. JS3051 (Prokaryotes > Bacteria > Betaproteobacteria > Diaphorobacter)
Projected from a reference pathway through KEGG orthologs, so not all of it need apply to this organism.
Only part of this genome's gene assignments is listed here.
Class: Metabolism > Metabolism of other amino acids

[Reactions]
* L-Asparagine => L-Aspartate. L-Asparagine + H2O <=> L-Aspartate + Ammonia (R00485, EC 3.5.1.1). Catalysed by L-asparaginase / beta-aspartyl-peptidase: I3K84_13240.
